GEM_coregene_L_jensenii_in_MRS (Wannesvb/2025_GEMS_syncom_vagina): genome-scale metabolic model of Lactobacillus jensenii
File GEM_coregene_L_jensenii_in_MRS.xml in the GitHub repository Wannesvb/2025_GEMS_syncom_vagina.

The model has 1040 reactions, 752 metabolites and 355 genes. Metabolites by compartment: cytosol 481, extracellular space 172, periplasm 99.
The model file names no subsystems; reactions are grouped by the subsystem or pathway that their identifiers have in BiGG, VMH, KEGG or MetaCyc, so a group may be only a fragment of its pathway.

Subsystems (reactions, genes):
- Reactions with no subsystem: 181, 7
- Transport: 120, 86
- Transport, Inner Membrane: 64, 29
- Nucleotide Salvage Pathway: 61, 28
- Alternate Carbon Metabolism: 55, 39
- Cofactor and Prosthetic Group Biosynthesis: 52, 29
- Transport, Outer Membrane Porin: 38, 1
- Transport, extracellular: 32, 21
- Glycerophospholipid metabolism: 29, 2
- Amino Acid Metabolism: 27, 4
- Inorganic Ion Transport and Metabolism: 26, 16
- Cell Envelope Biosynthesis: 22, 15
- Glycolysis / Gluconeogenesis: 20, 22
- Methionine Metabolism: 14, 5
- ATP-driven transport: 11, 5
- Exchange and demand reactions: 10, 0
- Nucleotides and nucleic acids: 10, 3
- Purine and Pyrimidine Biosynthesis: 10, 12
- Pentose phosphate pathway: 10, 9
- Nucleotide Metabolism: 9, 6
- Oxidative Phosphorylation: 9, 7
- Folate Metabolism: 8, 6
- Lipid Metabolism: 8, 4
- Pyruvate metabolism: 7, 7
- Glycine and Serine Metabolism: 7, 3
- Cofactor and Prosthetic Group Metabolism: 7, 9
- Murein Biosynthesis: 6, 3
- Secondary transporters: 6, 3
- Starch and sucrose metabolism: 6, 6
- Amino acids and related molecules: 6, 1
- Metabolite Repair: 6, 1
- Carbohydrate Metabolism: 5, 4
- Membrane Lipid Metabolism: 5, 1
- Arginine and proline metabolism: 5, 5
- Citric Acid Cycle: 5, 7
- Purine metabolism: 5, 4
- Transport of unknown mechanism: 4, 0
- Transport, Outer Membrane: 4, 0
- Murein Recycling: 4, 2
- Carbohydrates and related molecules: 4, 3
- Threonine and Lysine Metabolism: 4, 2
- Tyrosine, Tryptophan, and Phenylalanine Metabolism: 4, 1
- Cell Wall/Membrane/Envelope Metabolism: 4, 3
- Sterol Biosynthesis: 4, 4
- Valine, leucine and isoleucine degradation: 4, 2
- Iron uptake and metabolism: 4, 1
- Glutamate metabolism: 4, 3
- Fructose and mannose metabolism: 3, 2
- Riboflavin metabolism: 3, 5
- Cysteine Metabolism: 3, 3
- Alanine and Aspartate Metabolism: 3, 3
- Lysine metabolism: 3, 1
- Aromatic Compound degradation: 3, 0
- Butanoate metabolism: 3, 1
- Nitrogen metabolism: 3, 0
- PEP-dependent transporter: 3, 3
- Phenylalanine, tyrosine and tryptophan biosynthesis: 3, 0
- Methylglyoxal Metabolism: 2, 1
- Histidine metabolism: 2, 2
- Membrane bioenergetics: 2, 5
- Pyrimidine metabolism: 2, 1
- Glycerolipid metabolism: 2, 1
- Energy Production and Conversion: 2, 2
- Galactose metabolism: 2, 3
- Glyoxylate Metabolism: 2, 1
- Calvin cycle/Pentose phosphate pathway: 2, 1
- Biomass and maintenance functions: 2, 1
- Thiamine metabolism: 2, 1
- Aminosugar metabolism: 2, 1
- Pyrimidine catabolism: 2, 0
- Glyoxylate and dicarboxylate metabolism: 2, 0
- Transport, ABC system: 1, 0
- Alanine, aspartate and glutamate metabolism: 1, 0
- Glycine, serine and threonine metabolism: 1, 0
- Aminosugars metabolism: 1, 0
- Lipids: 1, 0
- Pyruvate Met: 1, 1
- Coenzymes and prosthetic groups: 1, 1
- ARG transport: 1, 1
- Cell Envelope Biosynthesis, Cellulose Metabolism: 1, 0
- Cellulose Metabolism: 1, 0
- Oxidoreduction of electron transfer metabolites: 1, 1
- Redox Metabolism: 1, 1
- Alternate Carbon and Nitrogen source, D Amino acids Metabolism: 1, 0
- Transport, solvent extrusion: 1, 1
- Fatty Acid Metabolism: 1, 0
- Photosynthesis: 1, 0
- Alternate Carbon and Nitrogen source, Amines and Polyamines Metabolism: 1, 0
- Alternate Carbon, Ascorbate and Aldarate Metabolism: 1, 0
- Putative Transporters: 1, 1
- Cholesterol metabolism: 1, 1
- Citrate cycle (TCA cycle): 1, 0
- Nicotinate and nicotinamide metabolism: 1, 1
- Other: 1, 0
- Ubiquinone and other terpenoid-quinone biosynthesis: 1, 0
- Vitamin B6 metabolism: 1, 0
- NAD Metabolism: 1, 0
- Anaplerotic Reactions: 1, 1
- Vitamins and Cofactor Biosynthesis: 1, 1
- CoA Biosynthesis: 1, 1
- Translation: 1, 0
- Raffinose Metabolism: 1, 2
- siderophore biosynthesis: 1, 0
- MAL transport: 1, 0
- Phosphate and sulfur: 1, 1
- Channel-type facilitator: 1, 1
- Vitamin B12 and protoheme metabolism: 1, 0

Biomass reaction Biomass reaction: 0.000223 10-Formyltetrahydrofolate + 0.513689 L-Alanine + 0.000223 S-Adenosyl-L-methionine + 0.295792 L-Arginine + 0.241055 L-Asparagine + 0.241055 L-Aspartate + 54.1248 ATP + 0.005205 Calcium + 0.005205 Chloride + 0.000576 Coenzyme A + 0.0001 Co2+ + 0.133508 CTP + 0.000709 Copper + 0.09158 L-Cysteine + 0.026166 DATP + 0.027017 DCTP + 0.027017 DGTP + 0.026166 DTTP + 0.000223 Flavin adenine dinucleotide oxidized + 0.006715 Fe2+ + 0.007808 Iron (Fe3+) + 0.26316 L-Glutamine + 0.26316 L-Glutamate + 0.612638 Glycine + 0.215096 GTP + 48.6015 H2O + 0.094738 L-Histidine + 0.290529 L-Isoleucine + 0.195193 Potassium + 0.450531 L-Leucine + 0.343161 L-Lysine + 0.153686 L-Methionine + 0.008675 Magnesium + 0.000223 5,10-Methylenetetrahydrofolate + 0.000691 Manganese + 0.0001 Menaquinol 8 + 0.001831 Nicotinamide adenine dinucleotide + 0.000447 Nicotinamide adenine dinucleotide phosphate + 0.185265 L-Phenylalanine + 0.221055 L-Proline + 0.000223 Pyridoxal 5'-phosphate + 0.000223 Riboflavin C17H20N4O6 + 0.215792 L-Serine + 0.004338 Sulfate + 0.000223 5,6,7,8-Tetrahydrofolate + 0.000223 Thiamine diphosphate + 0.253687 L-Threonine + 0.056843 L-Tryptophan + 0.137896 L-Tyrosine + 0.1 Undecaprenyl-diphospho-N-acetylmuramoyl-(N-acetylglucosamine)-L-ala-D-glu-meso-2,6-diaminopimeloyl-D-ala-D-ala + 0.144104 UTP + 0.423162 L-Valine + 0.000341 Zinc => 53.95 ADP + 53.95 H+ + 53.9457 Phosphate + 0.773903 Diphosphate